1261058.4 (emmamglass/Gardnerella_Pangenome): D-Glutamine and D-glutamate metabolism
Organism: Gardnerella vaginalis JCP7276
3 reactions and 4 genes.
The model file names no subsystems; reactions are grouped by the subsystem or pathway that their identifiers have in BiGG, VMH, KEGG or MetaCyc, so a group may be only a fragment of its pathway.
The model names genes by KEGG entries, such as ndk:I601_2734. These are probably homologs, not this organism's own genes.

1. UDP-N-acetylmuramate:L-alanine ligase (ADP-forming), EC 6.3.2.8
   UDP-MurNAc + ATP + L-Alanine -> ADP + Phosphate + H+ + UDP-N-acetylmuramoyl-L-alanine  (cytosol)
   Genes: ndk:I601_2734 or gvg:HMPREF0421_20475

2. UDP-N-acetylmuramoyl-L-alanine:D-glutamate ligase(ADP-forming), EC 6.3.2.9
   UDP-N-acetylmuramoyl-L-alanine + D-Glutamate + ATP -> UDP-N-acetylmuramoyl-L-alanyl-D-glutamate + ADP + Phosphate + H+  (cytosol)
   Genes: gvg:HMPREF0421_20472

3. Glutamate Racemase, EC 5.1.1.3
   L-Glutamate <-> D-Glutamate  (cytosol)
   Genes: gvg:HMPREF0421_20490